# Cardiolipin Biosynthesis CL(a-15:0/i-16:0/i-16:0/i-24:0) (SMP0568454)

Organism: Bos taurus
Category: Metabolite Pathway / Metabolic
Propagated by homology from SMP0441529

## Description
Cardiolipin (CL) is an important component of the inner mitochondrial membrane where it constitutes about 20% of the total lipid composition. It is essential for the optimal function of numerous enzymes that are involved in mitochondrial energy metabolism (Wikipedia). Cardiolipin biosynthesis occurs mainly in the mitochondria, but there also exists an alternative synthesis route for CDP-diacylglycerol that takes place in the endoplasmic reticulum. This second route may supplement this pathway. All membrane-localized enzymes are coloured dark green in the image. First, dihydroxyacetone phosphate (or glycerone phosphate) from glycolysis is used by the cytosolic enzyme glycerol-3-phosphate dehydrogenase [NAD(+)] to synthesize sn-glycerol 3-phosphate. Second, the mitochondrial outer membrane enzyme glycerol-3-phosphate acyltransferase esterifies an acyl-group to the sn-1 position of sn-glycerol 3-phosphate to form 1-acyl-sn-glycerol 3-phosphate (lysophosphatidic acid or LPA). Third, the enzyme 1-acyl-sn-glycerol-3-phosphate acyltransferase converts LPA into phosphatidic acid (PA or 1,2-diacyl-sn-glycerol 3-phosphate) by esterifying an acyl-group to the sn-2 position of the glycerol backbone. PA is then transferred to the inner mitochondrial membrane to continue cardiolipin synthesis. Fourth, magnesium-dependent phosphatidate cytidylyltransferase catalyzes the conversion of PA into CDP-diacylglycerol. Fifth, CDP-diacylglycerol--glycerol-3-phosphate 3-phosphatidyltransferase synthesizes phosphatidylglycerophosphate (PGP). Sixth, phosphatidylglycerophosphatase and protein-tyrosine phosphatase dephosphorylates PGP to form phosphatidylglycerol (PG). Last, cardiolipin synthase catalyzes the synthesis of cardiolipin by transferring a phosphatidyl group from a second CDP-diacylglycerol to PG. It requires a divalent metal cation cofactor.

## Reactions among these elements
1. Dihydroxyacetone phosphate + NADH => Glycerol 3-phosphate + NAD; catalyst: Glycerol-3-phosphate dehydrogenase [NAD(+)], cytoplasmic (GPD1)

## Proteins
Glycerol-3-phosphate dehydrogenase [NAD(+)], cytoplasmic (GPD1, Q5EA88); Glycerol-3-phosphate dehydrogenase [NAD(+)], cytoplasmic (GPD1, Q2HJE6); Phosphatidate cytidylyltransferase 2 (CDS2, A0JNC1); CDP-diacylglycerol--glycerol-3-phosphate 3-phosphatidyltransferase, mitochondrial (PGS1, Q2KJ28); Glycerol-3-phosphate acyltransferase; 1-Acyl-sn-glycerol-3-phosphate acyltransferase epsilon; Phosphatidylglycerophosphatase and protein-tyrosine phosphatase 1; Cardiolipin synthase

## Genes in the diagram
GPAM, AGPAT4, PTPMT1, CRLS1

## Metabolites
Anteisopentadecanoyl-CoA; CDP-DG(a-15:0/i-16:0); CDP-DG(i-16:0/i-24:0); Coenzyme A; Cytidine monophosphate; Cytidine triphosphate; Dihydroxyacetone phosphate; Glycerol 3-phosphate; Hydrogen Ion; Isohexadecanoyl-CoA; NAD; NADH; PG(16:0/16:0); Phosphate; Pyrophosphate; Water

## References
PMID 16305752, PMID 16276094, PMID 19393038